One subsystem of Bacteroides sp. 3_2_5 (cgj-tang/MAMBO_MCMC_run), a genome-scale metabolic model of Bacteroides sp.: 106 reactions and 14 genes.
The model file names no subsystems; reactions are grouped by the subsystem or pathway that their identifiers have in BiGG, VMH, KEGG or MetaCyc, so a group may be only a fragment of its pathway.

reaction | equation | compartment | EC | gene rule | PMID
1-tetradecanoyl-sn-glycerol 3-phosphate O-acyltransferase (n-C12:0) | 1-acyl-sn-glycerol 3-phosphate(2-) + Dodecanoyl-ACP (n-C12:0ACP) → acyl carrier protein + 1,2-didodecanoyl-sn-glycerol 3-phosphate | cytosol | 2.3.1.51 | 0000000.0.peg.1860 or 0000000.0.peg.2871 | -
2-methylbutanoyl-CoA[acyl-carrier-protein] transferase | 2-methylbutanoyl-CoA(4-) + acyl carrier protein ⇌ 2-methylbutanoyl-ACP,2-methylbutyryl-ACP + Coenzyme A | cytosol | 2.3.1.180 | 0000000.0.peg.2455 | -
14-methyl-hexa-decanoyl-ACP[acyl-carrier-protein] transferase | 14-methyl-hexa-decanoyl-ACP + Coenzyme A ⇌ acyl carrier protein + fa12coa,Anteiso-C17:0 CoA Anteisoheptadecanoyl-CoA | cytosol | 2.3.1.180 | 0000000.0.peg.2455 | -
12-methyl-tetra-decanoyl-ACP[acyl-carrier-protein] transferase | 12-methyl-tetra-decanoyl-ACP + Coenzyme A ⇌ acyl carrier protein + fa4coa,Anteiso-C15:0 CoA Anteisopentadecanoyl-CoA | cytosol | 2.3.1.180 | 0000000.0.peg.2455 | -
2-methylpropionyl-CoA[acyl-carrier-protein] transferase | acyl carrier protein + isobutyryl-CoA(4-) ⇌ 2-methylpropionyl-ACP,isobutyryl-ACP + Coenzyme A | cytosol | 2.3.1.180 | 0000000.0.peg.2455 | -
14-methyl-pentadecanoyl-ACP[acyl-carrier-protein] transferase | 14-methyl-pentadecanoyl-ACP + Coenzyme A ⇌ acyl carrier protein + fa6coa,Iso-C16:0 CoA Isohexadecanoyl-CoA | cytosol | 2.3.1.180 | 0000000.0.peg.2455 | -
15-methyl-hexa-decanoyl-ACP[acyl-carrier-protein] transferase | 15-methyl-hexa-decanoyl-ACP + Coenzyme A ⇌ acyl carrier protein + fa11coa, Iso-C17:0 CoA Isoheptadecanoyl-CoA | cytosol | 2.3.1.180 | 0000000.0.peg.2455 | -
13-methyl-tetra-decanoyl-ACP[acyl-carrier-protein] transferase | 13-methyl-tetra-decanoyl-ACP + Coenzyme A ⇌ acyl carrier protein + fa3coa,Iso-C15:0 CoA Isopentadecanoyl-CoA | cytosol | 2.3.1.180 | 0000000.0.peg.2455 | -
12-methyl-tridecanoyl-ACP[acyl-carrier-protein] transferase | 12-methyl-tridecanoyl-ACP + Coenzyme A ⇌ acyl carrier protein + fa1coa,Iso-C14:0 CoA Isotetradecanoyl-CoA | cytosol | 2.3.1.180 | 0000000.0.peg.2455 | -
3-methylbutanoyl-CoA[acyl-carrier-protein] transferase | acyl carrier protein + Isovaleryl-CoA ⇌ 3-methylbutanoyl-ACP,isovaleryl-ACP + Coenzyme A | cytosol | 2.3.1.180 | 0000000.0.peg.2455 | -
hexadecanoyl-ACP[acyl-carrier-protein] transferase | Coenzyme A + Palmitoyl-ACP (n-C16:0ACP) ⇌ acyl carrier protein + Palmitoyl-CoA (n-C16:0CoA) | cytosol | 2.3.1.180 | 0000000.0.peg.2455 | -
stearyl-ACP[acyl-carrier-protein] transferase | Coenzyme A + Octadecanoyl-ACP (n-C18:0ACP) ⇌ acyl carrier protein + Stearoyl-CoA (n-C18:0CoA) | cytosol | 2.3.1.180 | 0000000.0.peg.2455 | -
tetradecanoyl-ACP[acyl-carrier-protein] transferase | Coenzyme A + Myristoyl-ACP (n-C14:0ACP) ⇌ acyl carrier protein + Tetradecanoyl-CoA (n-C14:0CoA) | cytosol | 2.3.1.180 | 0000000.0.peg.2455 | -
myristoyl-1-acylglycerol-3-phosphate O-acyltransferase | 1-tetradecanoyl-sn-glycerol 3-phosphate + Tetradecanoyl-CoA (n-C14:0CoA) → Coenzyme A + 1,2-ditetradecanoyl-sn-glycerol 3-phosphate | cytosol | 2.3.1.51 | 0000000.0.peg.1860 or 0000000.0.peg.2871 | -
CDP-diacylglycerol synthetase (n-C14:0) | CTP + proton + 1,2-ditetradecanoyl-sn-glycerol 3-phosphate → CDP-1,2-ditetradecanoylglycerol + Diphosphate | cytosol | 2.7.7.41 | 0000000.0.peg.2872 or 0000000.0.peg.413 | -
Phosphatidylglycerol synthase (n-C14:0) | CDP-1,2-ditetradecanoylglycerol + Glycerol 3-phosphate → CMP + proton + Phosphatidylglycerophosphate (ditetradecanoyl, n-C14:0) | cytosol | 2.7.8.5 | 0000000.0.peg.2873 | -
Phosphatidylserine syntase (n-C14:0) | CDP-1,2-ditetradecanoylglycerol + L-serine → CMP + proton + phosphatidylserine (ditetradecanoyl, n-C14:0) | cytosol | 2.7.8.8 | 0000000.0.peg.484 | -
Phosphatidylserine decarboxylase (n-C14:0) | proton + phosphatidylserine (ditetradecanoyl, n-C14:0) → carbon dioxide + phosphatidylethanolamine (ditetradecanoyl, n-C14:0) | cytosol | 4.1.1.65 | 0000000.0.peg.483 | -
stearoyl-1-acylglycerol-3-phosphate O-acyltransferase | 1-octadecanoyl-sn-glycerol 3-phosphate + Stearoyl-CoA (n-C18:0CoA) → Coenzyme A + 1,2-dioctadecanoyl-sn-glycerol 3-phosphate | cytosol | 2.3.1.51 | 0000000.0.peg.1860 or 0000000.0.peg.2871 | -
CDP-diacylglycerol synthetase (n-C18:0) | CTP + proton + 1,2-dioctadecanoyl-sn-glycerol 3-phosphate → CDP-1,2-dioctadecanoylglycerol + Diphosphate | cytosol | 2.7.7.41 | 0000000.0.peg.2872 or 0000000.0.peg.413 | -
Phosphatidylglycerol synthase (n-C18:0) | CDP-1,2-dioctadecanoylglycerol + Glycerol 3-phosphate → CMP + proton + Phosphatidylglycerophosphate (dioctadecanoyl, n-C18:0) | cytosol | 2.7.8.5 | 0000000.0.peg.2873 | -
Phosphatidylserine syntase (n-C18:0) | CDP-1,2-dioctadecanoylglycerol + L-serine → CMP + proton + phosphatidylserine (dioctadecanoyl, n-C18:0) | cytosol | 2.7.8.8 | 0000000.0.peg.484 | -
Phosphatidylserine decarboxylase (n-C18:0) | proton + phosphatidylserine (dioctadecanoyl, n-C18:0) → carbon dioxide + phosphatidylethanolamine (dioctadecanoyl, n-C18:0) | cytosol | 4.1.1.65 | 0000000.0.peg.483 | -
palmitoyl-1-acylglycerol-3-phosphate O-acyltransferase | 1-hexadecanoyl-sn-glycerol 3-phosphate + Palmitoyl-CoA (n-C16:0CoA) → Coenzyme A + 1,2-dihexadecanoyl-sn-glycerol 3-phosphate | cytosol | 2.3.1.51 | 0000000.0.peg.1860 or 0000000.0.peg.2871 | -
CDP-diacylglycerol synthetase (n-C16:0) | CTP + proton + 1,2-dihexadecanoyl-sn-glycerol 3-phosphate → CDP-1,2-dihexadecanoylglycerol + Diphosphate | cytosol | 2.7.7.41 | 0000000.0.peg.2872 or 0000000.0.peg.413 | -
Phosphatidylglycerol synthase (n-C16:0) | CDP-1,2-dihexadecanoylglycerol + Glycerol 3-phosphate → CMP + proton + Phosphatidylglycerophosphate (dihexadecanoyl, n-C16:0) | cytosol | 2.7.8.5 | 0000000.0.peg.2873 | -
Phosphatidylserine syntase (n-C16:0) | CDP-1,2-dihexadecanoylglycerol + L-serine → CMP + proton + phosphatidylserine (dihexadecanoyl, n-C16:0) | cytosol | 2.7.8.8 | 0000000.0.peg.484 | -
Phosphatidylserine decarboxylase (n-C16:0) | proton + phosphatidylserine (dihexadecanoyl, n-C16:0) → carbon dioxide + phosphatidylethanolamine (dihexadecanoyl, n-C16:0) | cytosol | 4.1.1.65 | 0000000.0.peg.483 | -
isotetradecanoyl-1-acylglycerol-3-phosphate O-acyltransferase | 1-isotetradecanoyl-sn-glycerol 3-phosphate (12-methyl-tridecanoyl, iso-C14) + fa1coa,Iso-C14:0 CoA Isotetradecanoyl-CoA → Coenzyme A + proton + 1,2-diisotetradecanoyl-sn-glycerol 3-phosphate (12-methyl-tridecanoyl, iso-C14) | cytosol | 2.3.1.51 | 0000000.0.peg.1860 or 0000000.0.peg.2871 | -
isotetradecanoyl-phosphatidate cytidylyltransferase | CTP + proton + 1,2-diisotetradecanoyl-sn-glycerol 3-phosphate (12-methyl-tridecanoyl, iso-C14) → CDP-1,2-diisotetradecanoylglycerol (12-methyl-tridecanoyl, iso-C14) + Diphosphate | cytosol | 2.7.7.41 | 0000000.0.peg.2872 or 0000000.0.peg.413 | -
isotetradecanoyl-CDPdiacylglycerolsn-glycerol-3-phosphate 3-phosphatidyltransferase | CDP-1,2-diisotetradecanoylglycerol (12-methyl-tridecanoyl, iso-C14) + Glycerol 3-phosphate → CMP + proton + Phosphatidylglycerophosphate (12-methyltridecanoyl, iso-C14) | cytosol | 2.7.8.5 | 0000000.0.peg.2873 | -
isotetradecanoyl-CDPdiacylglycerol-serine O-phosphatidyltransferase | CDP-1,2-diisotetradecanoylglycerol (12-methyl-tridecanoyl, iso-C14) + L-serine → CMP + proton + Phosphatidylserine (12-methyl-tridecanoyl, iso-C14) | cytosol | 2.7.8.8 | 0000000.0.peg.484 | -
isotetradecanoyl-phosphatidylserine decarboxylase | proton + Phosphatidylserine (12-methyl-tridecanoyl, iso-C14) → carbon dioxide + Phosphatidylethanolamine (12-methyl-tridecanoyl, iso-C14) | cytosol | 4.1.1.65 | 0000000.0.peg.483 | -
isopentadecanoyl-1-acylglycerol-3-phosphate O-acyltransferase | 1-isopentadecanoyl-sn-glycerol 3-phosphate (13-methyl-tetradecanoyl, iso-C15) + fa3coa,Iso-C15:0 CoA Isopentadecanoyl-CoA → Coenzyme A + proton + 1,2-diisopentadecanoyl-sn-glycerol 3-phosphate (13-methyl-tetradecanoyl, iso-C15) | cytosol | 2.3.1.51 | 0000000.0.peg.1860 or 0000000.0.peg.2871 | -
isopentadecanoyl-phosphatidate cytidylyltransferase | CTP + proton + 1,2-diisopentadecanoyl-sn-glycerol 3-phosphate (13-methyl-tetradecanoyl, iso-C15) → CDP-1,2-diisopentadecanoylglycerol (13-methyl-tetradecanoyl, iso-C15) + Diphosphate | cytosol | 2.7.7.41 | 0000000.0.peg.2872 or 0000000.0.peg.413 | -
isopentadecanoyl-CDPdiacylglycerolsn-glycerol-3-phosphate 3-phosphatidyltransferase | CDP-1,2-diisopentadecanoylglycerol (13-methyl-tetradecanoyl, iso-C15) + Glycerol 3-phosphate → CMP + proton + Phosphatidylglycerophosphate (13-methyltetradecanoyl, iso-C15) | cytosol | 2.7.8.5 | 0000000.0.peg.2873 | -
isopentadecanoyl-CDPdiacylglycerol-serine O-phosphatidyltransferase | CDP-1,2-diisopentadecanoylglycerol (13-methyl-tetradecanoyl, iso-C15) + L-serine → CMP + proton + Phosphatidylserine (13-methyl-tetradecanoyl, iso-C15) | cytosol | 2.7.8.8 | 0000000.0.peg.484 | -
isopentadecanoyl-phosphatidylserine decarboxylase | proton + Phosphatidylserine (13-methyl-tetradecanoyl, iso-C15) → carbon dioxide + Phosphatidylethanolamine (13-methyl-tetradecanoyl, iso-C15) | cytosol | 4.1.1.65 | 0000000.0.peg.483 | -
isoheptadecanoyl-1-acylglycerol-3-phosphate O-acyltransferase | 1-isoheptadecanoyl-sn-glycerol 3-phosphate (15-methyl-hexadecanoyl, iso-C17) + fa11coa, Iso-C17:0 CoA Isoheptadecanoyl-CoA → Coenzyme A + 1,2-diisoheptadecanoyl-sn-glycerol 3-phosphate (15-methyl-hexadecanoyl, iso-C17) | cytosol | 2.3.1.51 | 0000000.0.peg.1860 or 0000000.0.peg.2871 | -
isoheptadecanoyl-phosphatidate cytidylyltransferase | CTP + proton + 1,2-diisoheptadecanoyl-sn-glycerol 3-phosphate (15-methyl-hexadecanoyl, iso-C17) → CDP-1,2-diisoheptadecanoylglycerol (15-methyl-hexadecanoyl, iso-C17) + Diphosphate | cytosol | 2.7.7.41 | 0000000.0.peg.2872 or 0000000.0.peg.413 | -
isoheptadecanoyl-CDPdiacylglycerolsn-glycerol-3-phosphate 3-phosphatidyltransferase | CDP-1,2-diisoheptadecanoylglycerol (15-methyl-hexadecanoyl, iso-C17) + Glycerol 3-phosphate → CMP + proton + Phosphatidylglycerophosphate (15-methyl-hexadecanoyl, iso-C17) | cytosol | 2.7.8.5 | 0000000.0.peg.2873 | -
isoheptadecanoyl-CDPdiacylglycerol-serine O-phosphatidyltransferase | CDP-1,2-diisoheptadecanoylglycerol (15-methyl-hexadecanoyl, iso-C17) + L-serine → CMP + proton + Phosphatidylserine (15-methyl-hexadecanoyl, iso-C17) | cytosol | 2.7.8.8 | 0000000.0.peg.484 | -
isoheptadecanoyl-phosphatidylserine decarboxylase | proton + Phosphatidylserine (15-methyl-hexadecanoyl, iso-C17) → carbon dioxide + Phosphatidylethanolamine (15-methyl-hexadecanoyl, iso-C17) | cytosol | 4.1.1.65 | 0000000.0.peg.483 | -
isohexadecanoyl-1-acylglycerol-3-phosphate O-acyltransferase | 1-isohexadecanoyl-sn-glycerol 3-phosphate (14-methyl-pentadecanoyl, iso-C16) + fa6coa,Iso-C16:0 CoA Isohexadecanoyl-CoA → Coenzyme A + proton + 1,2-diisohexadecanoyl-sn-glycerol 3-phosphate (14-methyl-pentadecanoyl, iso-C16) | cytosol | 2.3.1.51 | 0000000.0.peg.1860 or 0000000.0.peg.2871 | -
isohexadecanoyl-phosphatidate cytidylyltransferase | CTP + proton + 1,2-diisohexadecanoyl-sn-glycerol 3-phosphate (14-methyl-pentadecanoyl, iso-C16) → CDP-1,2-diisohexadecanoylglycerol (14-methyl-pentadecanoyl, iso-C16) + Diphosphate | cytosol | 2.7.7.41 | 0000000.0.peg.2872 or 0000000.0.peg.413 | -
isohexadecanoyl-CDPdiacylglycerolsn-glycerol-3-phosphate 3-phosphatidyltransferase | CDP-1,2-diisohexadecanoylglycerol (14-methyl-pentadecanoyl, iso-C16) + Glycerol 3-phosphate → CMP + proton + Phosphatidylglycerophosphate (14-methylpentadecanoyl, iso-C16) | cytosol | 2.7.8.5 | 0000000.0.peg.2873 | -
isohexadecanoyl-CDPdiacylglycerol-serine O-phosphatidyltransferase | CDP-1,2-diisohexadecanoylglycerol (14-methyl-pentadecanoyl, iso-C16) + L-serine → CMP + proton + Phosphatidylserine (14-methyl-pentadecanoyl, iso-C16) | cytosol | 2.7.8.8 | 0000000.0.peg.484 | -
isohexadecanoyl-phosphatidylserine decarboxylase | proton + Phosphatidylserine (14-methyl-pentadecanoyl, iso-C16) → carbon dioxide + Phosphatidylethanolamine (14-methyl-pentadecanoyl, iso-C16) | cytosol | 4.1.1.65 | 0000000.0.peg.483 | -
anteisopentadecanoyl-1-acylglycerol-3-phosphate O-acyltransferase | 1-anteisopentadecanoyl-sn-glycerol 3-phosphate (12-methyl-tetradecanoyl, anteiso-C15) + fa4coa,Anteiso-C15:0 CoA Anteisopentadecanoyl-CoA → Coenzyme A + proton + 1,2-dianteisopentadecanoyl-sn-glycerol 3-phosphate (12-methyl-tetradecanoyl, anteiso-C15) | cytosol | 2.3.1.51 | 0000000.0.peg.1860 or 0000000.0.peg.2871 | -
anteisopentadecanoyl-phosphatidate cytidylyltransferase | CTP + proton + 1,2-dianteisopentadecanoyl-sn-glycerol 3-phosphate (12-methyl-tetradecanoyl, anteiso-C15) → CDP-1,2-dianteisopentadecanoylglycerol (12-methyl-tetradecanoyl, anteiso-C15) + Diphosphate | cytosol | 2.7.7.41 | 0000000.0.peg.2872 or 0000000.0.peg.413 | -
anteisopentadecanoyl-CDPdiacylglycerolsn-glycerol-3-phosphate 3-phosphatidyltransferase | CDP-1,2-dianteisopentadecanoylglycerol (12-methyl-tetradecanoyl, anteiso-C15) + Glycerol 3-phosphate → CMP + proton + Phosphatidylglycerophosphate (12-methyl-tetradecanoyl, anteiso-C15) | cytosol | 2.7.8.5 | 0000000.0.peg.2873 | -
anteisopentadecanoyl-CDPdiacylglycerol-serine O-phosphatidyltransferase | CDP-1,2-dianteisopentadecanoylglycerol (12-methyl-tetradecanoyl, anteiso-C15) + L-serine → CMP + proton + Phosphatidylserine (12-methyl-tetradecanoyl, anteiso-C15) | cytosol | 2.7.8.8 | 0000000.0.peg.484 | -
anteisopentadecanoyl-phosphatidylserine decarboxylase | proton + Phosphatidylserine (12-methyl-tetradecanoyl, anteiso-C15) → carbon dioxide + Phosphatidylethanolamine (12-methyl-tetradecanoyl, anteiso-C15) | cytosol | 4.1.1.65 | 0000000.0.peg.483 | -
anteisoheptadecanoyl-1-acylglycerol-3-phosphate O-acyltransferase | 1-anteisoheptadecanoyl-sn-glycerol 3-phosphate (14-methyl-hexadecanoyl, anteiso-C17) + fa12coa,Anteiso-C17:0 CoA Anteisoheptadecanoyl-CoA → Coenzyme A + 1,2-dianteisoheptadecanoyl-sn-glycerol 3-phosphate (14-methyl-hexadecanoyl, anteiso-C17) | cytosol | 2.3.1.51 | 0000000.0.peg.1860 or 0000000.0.peg.2871 | -
anteisoheptadecanoyl-phosphatidate cytidylyltransferase | CTP + proton + 1,2-dianteisoheptadecanoyl-sn-glycerol 3-phosphate (14-methyl-hexadecanoyl, anteiso-C17) → CDP-1,2-dianteisoheptadecanoylglycerol (14-methyl-hexadecanoyl, anteiso-C17) + Diphosphate | cytosol | 2.7.7.41 | 0000000.0.peg.2872 or 0000000.0.peg.413 | -
anteisoheptadecanoyl-CDPdiacylglycerolsn-glycerol-3-phosphate 3-phosphatidyltransferase | CDP-1,2-dianteisoheptadecanoylglycerol (14-methyl-hexadecanoyl, anteiso-C17) + Glycerol 3-phosphate → CMP + proton + Phosphatidylglycerophosphate (14-methyl-hexadecanoyl, anteiso-C17) | cytosol | 2.7.8.5 | 0000000.0.peg.2873 | -
anteisoheptadecanoyl-CDPdiacylglycerol-serine O-phosphatidyltransferase | CDP-1,2-dianteisoheptadecanoylglycerol (14-methyl-hexadecanoyl, anteiso-C17) + L-serine → CMP + proton + Phosphatidylserine (14-methyl-hexadecanoyl, anteiso-C17) | cytosol | 2.7.8.8 | 0000000.0.peg.484 | -
anteisoheptadecanoyl-phosphatidylserine decarboxylase | proton + Phosphatidylserine (14-methyl-hexadecanoyl, anteiso-C17) → carbon dioxide + Phosphatidylethanolamine (14-methyl-hexadecanoyl, anteiso-C17) | cytosol | 4.1.1.65 | 0000000.0.peg.483 | -
CDP-diacylglycerol synthetase (n-C12:0) | CTP + proton + 1,2-didodecanoyl-sn-glycerol 3-phosphate → CDP-1,2-didodecanoylglycerol + Diphosphate | cytosol | 2.7.7.41 | 0000000.0.peg.2872 or 0000000.0.peg.413 | -
Phosphatidylglycerol synthase (n-C12:0) | CDP-1,2-didodecanoylglycerol + Glycerol 3-phosphate → CMP + proton + Phosphatidylglycerophosphate (didodecanoyl, n-C12:0) | cytosol | 2.7.8.5 | 0000000.0.peg.2873 | -
Phosphatidylserine syntase (n-C12:0) | CDP-1,2-didodecanoylglycerol + L-serine → CMP + proton + phosphatidylserine (didodecanoyl, n-C12:0) | cytosol | 2.7.8.8 | 0000000.0.peg.484 | -
Phosphatidylserine decarboxylase (n-C12:0) | proton + phosphatidylserine (didodecanoyl, n-C12:0) → carbon dioxide + phosphatidylethanolamine (didodecanoyl, n-C12:0) | cytosol | 4.1.1.65 | 0000000.0.peg.483 | -
1-tetradecanoyl-sn-glycerol 3-phosphate O-acyltransferase (n-C14:0) | 1-tetradecanoyl-sn-glycerol 3-phosphate + Myristoyl-ACP (n-C14:0ACP) → acyl carrier protein + 1,2-ditetradecanoyl-sn-glycerol 3-phosphate | cytosol | 2.3.1.51 | 0000000.0.peg.1860 or 0000000.0.peg.2871 | -
1-tetradec-7-enoyl-sn-glycerol 3-phosphate O-acyltransferase (n-C14:1) | 1-tetradec-7-enoyl-sn-glycerol 3-phosphate + cis-tetradec-7-enoyl-[acyl-carrier protein] (n-C14:1) → acyl carrier protein + 1,2-ditetradec-7-enoyl-sn-glycerol 3-phosphate | cytosol | 2.3.1.51 | 0000000.0.peg.1860 or 0000000.0.peg.2871 | -
CDP-diacylglycerol synthetase (n-C14:1) | CTP + proton + 1,2-ditetradec-7-enoyl-sn-glycerol 3-phosphate → CDP-1,2-ditetradec-7-enoylglycerol + Diphosphate | cytosol | 2.7.7.41 | 0000000.0.peg.2872 or 0000000.0.peg.413 | -
Phosphatidylglycerol synthase (n-C14:1) | CDP-1,2-ditetradec-7-enoylglycerol + Glycerol 3-phosphate → CMP + proton + Phosphatidylglycerophosphate (ditetradec-7-enoyl, n-C14:1) | cytosol | 2.7.8.5 | 0000000.0.peg.2873 | -
Phosphatidylserine syntase (n-C14:1) | CDP-1,2-ditetradec-7-enoylglycerol + L-serine → CMP + proton + phosphatidylserine (ditetradec-7-enoyl, n-C14:1) | cytosol | 2.7.8.8 | 0000000.0.peg.484 | -
Phosphatidylserine decarboxylase (n-C14:1) | proton + phosphatidylserine (ditetradec-7-enoyl, n-C14:1) → carbon dioxide + phosphatidylethanolamine (ditetradec-7-enoyl, n-C14:1) | cytosol | 4.1.1.65 | 0000000.0.peg.483 | -
1-hexadecanoyl-sn-glycerol 3-phosphate O-acyltransferase (n-C16:0) | 1-hexadecanoyl-sn-glycerol 3-phosphate + Palmitoyl-ACP (n-C16:0ACP) → acyl carrier protein + 1,2-dihexadecanoyl-sn-glycerol 3-phosphate | cytosol | 2.3.1.51 | 0000000.0.peg.1860 or 0000000.0.peg.2871 | -
1-hexadec-7-enoyl-sn-glycerol 3-phosphate O-acyltransferase (n-C16:1) | 1-hexadec-9-enoyl-sn-glycerol 3-phosphate + cis-hexadec-9-enoyl-[acyl-carrier protein] (n-C16:1) → acyl carrier protein + 1,2-dihexadec-9-enoyl-sn-glycerol 3-phosphate | cytosol | 2.3.1.51 | 0000000.0.peg.1860 or 0000000.0.peg.2871 | -
CDP-diacylglycerol synthetase (n-C16:1) | CTP + proton + 1,2-dihexadec-9-enoyl-sn-glycerol 3-phosphate → CDP-1,2-dihexadec-9-enoylglycerol + Diphosphate | cytosol | 2.7.7.41 | 0000000.0.peg.2872 or 0000000.0.peg.413 | -
Phosphatidylglycerol synthase (n-C16:1) | CDP-1,2-dihexadec-9-enoylglycerol + Glycerol 3-phosphate → CMP + proton + Phosphatidylglycerophosphate (dihexadec-9-enoyl, n-C16:1) | cytosol | 2.7.8.5 | 0000000.0.peg.2873 | -
Phosphatidylserine syntase (n-C16:1) | CDP-1,2-dihexadec-9-enoylglycerol + L-serine → CMP + proton + phosphatidylserine (dihexadec-9-enoyl, n-C16:1) | cytosol | 2.7.8.8 | 0000000.0.peg.484 | -
Phosphatidylserine decarboxylase (n-C16:1) | proton + phosphatidylserine (dihexadec-9-enoyl, n-C16:1) → carbon dioxide + phosphatidylethanolamine (dihexadec-9enoyl, n-C16:1) | cytosol | 4.1.1.65 | 0000000.0.peg.483 | -
1-octadecanoyl-sn-glycerol 3-phosphate O-acyltransferase (n-C18:0) | 1-octadecanoyl-sn-glycerol 3-phosphate + Octadecanoyl-ACP (n-C18:0ACP) → acyl carrier protein + 1,2-dioctadecanoyl-sn-glycerol 3-phosphate | cytosol | 2.3.1.51 | 0000000.0.peg.1860 or 0000000.0.peg.2871 | -
1-octadec-7-enoyl-sn-glycerol 3-phosphate O-acyltransferase (n-C18:1) | 1-octadec-11-enoyl-sn-glycerol 3-phosphate + cis-octadec-11-enoyl-[acyl-carrier protein] (n-C18:1) → acyl carrier protein + 1,2-dioctadec-11-enoyl-sn-glycerol 3-phosphate | cytosol | 2.3.1.51 | 0000000.0.peg.1860 or 0000000.0.peg.2871 | -
CDP-diacylglycerol synthetase (n-C18:1) | CTP + proton + 1,2-dioctadec-11-enoyl-sn-glycerol 3-phosphate → CDP-1,2-dioctadec-11-enoylglycerol + Diphosphate | cytosol | 2.7.7.41 | 0000000.0.peg.2872 or 0000000.0.peg.413 | -
Phosphatidylglycerol synthase (n-C18:1) | CDP-1,2-dioctadec-11-enoylglycerol + Glycerol 3-phosphate → CMP + proton + Phosphatidylglycerophosphate (dioctadec-11-enoyl, n-C18:1) | cytosol | 2.7.8.5 | 0000000.0.peg.2873 | -
Phosphatidylserine syntase (n-C18:1) | CDP-1,2-dioctadec-11-enoylglycerol + L-serine → CMP + proton + phosphatidylserine (dioctadec-11-enoyl, n-C18:1) | cytosol | 2.7.8.8 | 0000000.0.peg.484 | -
Phosphatidylserine decarboxylase (n-C18:1) | proton + phosphatidylserine (dioctadec-11-enoyl, n-C18:1) → carbon dioxide + phosphatidylethanolamine (dioctadec-11-enoyl, n-C18:1) | cytosol | 4.1.1.65 | 0000000.0.peg.483 | -
myristoyl-cardiolipin synthase | 2 Phosphatidylglycerol (ditetradecanoyl, n-C14:0) ⇌ cardiolipin (tetratetradecanoyl, n-C14:0) + Glycerol | cytosol | 2.7.8.- | 0000000.0.peg.3012 or 0000000.0.peg.440 | -
palmitoyl-cardiolipin synthase | 2 Phosphatidylglycerol (dihexadecanoyl, n-C16:0) ⇌ cardiolipin (tetrahexadecanoyl, n-C16:0) + Glycerol | cytosol | 2.7.8.- | 0000000.0.peg.3012 or 0000000.0.peg.440 | -
stearoyl-cardiolipin synthase | 2 Phosphatidylglycerol (dioctadecanoyl, n-C18:0) ⇌ cardiolipin (tetraoctadecanoyl, n-C18:0) + Glycerol | cytosol | 2.7.8.- | 0000000.0.peg.3012 or 0000000.0.peg.440 | -
anteisopentadecanoyl-cardiolipin synthase | 2 Phosphatidylglycerol (12-methyl-tetradecanoyl, anteiso-C15) ⇌ cardiolipin (12-methyl-tetradecanoyl, anteiso-C15) + Glycerol | cytosol | 2.7.8.- | 0000000.0.peg.3012 or 0000000.0.peg.440 | -
anteisoheptadecanoyl-cardiolipin synthase | 2 Phosphatidylglycerol (14-methyl-hexadecanoyl, anteiso-C17) ⇌ cardiolipin (14-methyl-hexadecanoyl, anteiso-C17) + Glycerol | cytosol | 2.7.8.- | 0000000.0.peg.3012 or 0000000.0.peg.440 | -
isotetradecanoyl-cardiolipin synthase | 2 Phosphatidylglycerol (12-methyltridecanoyl, iso-C14) ⇌ cardiolipin (12-methyl-tridecanoyl, iso-C14) + Glycerol | cytosol | 2.7.8.- | 0000000.0.peg.3012 or 0000000.0.peg.440 | -
isopentadecanoyl-cardiolipin synthase | 2 Phosphatidylglycerol (13-methyltetradecanoyl, iso-C15) ⇌ cardiolipin (13-methyl-tetradecanoyl, iso-C15) + Glycerol | cytosol | 2.7.8.- | 0000000.0.peg.3012 or 0000000.0.peg.440 | -
isohexadecanoyl-cardiolipin synthase | 2 Phosphatidylglycerol (14-methylpentadecanoyl, iso-C16) ⇌ cardiolipin (14-methyl-pentadecanoyl, iso-C16) + Glycerol | cytosol | 2.7.8.- | 0000000.0.peg.3012 or 0000000.0.peg.440 | -
isoheptadecanoyl-cardiolipin synthase | 2 Phosphatidylglycerol (15-methyl-hexadecanoyl, iso-C17) ⇌ cardiolipin (15-methyl-hexadecanoyl, iso-C17) + Glycerol | cytosol | 2.7.8.- | 0000000.0.peg.3012 or 0000000.0.peg.440 | -
diacylglycerol kinase (n-C12:0) | 1,2-Diacyl-sn-glycerol (didodecanoyl, n-C12:0) + ATP → ADP + proton + 1,2-didodecanoyl-sn-glycerol 3-phosphate | cytosol | 2.7.1.107 | 0000000.0.peg.2367 | -
diacylglycerol kinase (n-C14:0) | 1,2-Diacyl-sn-glycerol (ditetradecanoyl, n-C14:0) + ATP → ADP + proton + 1,2-ditetradecanoyl-sn-glycerol 3-phosphate | cytosol | 2.7.1.107 | 0000000.0.peg.2367 | -
diacylglycerol kinase (n-C14:1) | 1,2-Diacyl-sn-glycerol (ditetradec-7-enoyl, n-C14:1) + ATP → ADP + proton + 1,2-ditetradec-7-enoyl-sn-glycerol 3-phosphate | cytosol | 2.7.1.107 | 0000000.0.peg.2367 | -
diacylglycerol kinase (n-C16:0) | 1,2-Diacyl-sn-glycerol (dihexadecanoyl, n-C16:0) + ATP → ADP + proton + 1,2-dihexadecanoyl-sn-glycerol 3-phosphate | cytosol | 2.7.1.107 | 0000000.0.peg.2367 | -
diacylglycerol kinase (n-C16:1) | 1,2-Diacyl-sn-glycerol (dihexadec-9-enoyl, n-C16:1) + ATP → ADP + proton + 1,2-dihexadec-9-enoyl-sn-glycerol 3-phosphate | cytosol | 2.7.1.107 | 0000000.0.peg.2367 | -
diacylglycerol kinase (n-C18:0) | 1,2-Diacyl-sn-glycerol (dioctadecanoyl, n-C18:0) + ATP → ADP + proton + 1,2-dioctadecanoyl-sn-glycerol 3-phosphate | cytosol | 2.7.1.107 | 0000000.0.peg.2367 | -
diacylglycerol kinase (n-C18:1) | 1,2-Diacyl-sn-glycerol (dioctadec-11-enoyl, n-C18:1) + ATP → ADP + proton + 1,2-dioctadec-11-enoyl-sn-glycerol 3-phosphate | cytosol | 2.7.1.107 | 0000000.0.peg.2367 | -
Glycerophosphodiester phosphodiesterase (Glycerophosphocholine) | sn-Glycero-3-phosphocholine + Water → Choline + Glycerol 3-phosphate + proton | cytosol | 3.1.4.46 | 0000000.0.peg.3358 and 0000000.0.peg.3971 | -
glycerol-3-phosphate dehydrogenase (NAD) | Glycerol 3-phosphate + Nicotinamide adenine dinucleotide ⇌ Dihydroxyacetone phosphate + proton + Nicotinamide adenine dinucleotide - reduced | cytosol | 1.1.1.94 | 0000000.0.peg.3094 | -
Glycerophosphodiester phosphodiesterase (Glycerophosphoethanolamine) | sn-Glycero-3-phosphoethanolamine + Water → etha + Glycerol 3-phosphate + proton | cytosol | 3.1.4.46 | 0000000.0.peg.3358 and 0000000.0.peg.3971 | -
Glycerophosphodiester phosphodiesterase (Glycerophosphoglycerol) | Glycerophosphoglycerol + Water → Glycerol 3-phosphate + Glycerol + proton | cytosol | 3.1.4.46 | 0000000.0.peg.3358 and 0000000.0.peg.3971 | -
anteisoheptadecanoyl-Diacylglycerol kinase | 1,2-Dianteisoheptadecanoyl-sn-glycerol + ATP → ADP + proton + 1,2-dianteisoheptadecanoyl-sn-glycerol 3-phosphate (14-methyl-hexadecanoyl, anteiso-C17) | cytosol | 2.7.1.107 | 0000000.0.peg.2367 | -
anteisopentadecanoyl-Diacylglycerol kinase | 1,2-Dianteisopentadecanoyl-sn-glycerol + ATP → ADP + proton + 1,2-dianteisopentadecanoyl-sn-glycerol 3-phosphate (12-methyl-tetradecanoyl, anteiso-C15) | cytosol | 2.7.1.107 | 0000000.0.peg.2367 | -
isoheptadecanoyl-Diacylglycerol kinase | 1,2-Diisoheptadecanoyl-sn-glycerol + ATP → ADP + proton + 1,2-diisoheptadecanoyl-sn-glycerol 3-phosphate (15-methyl-hexadecanoyl, iso-C17) | cytosol | 2.7.1.107 | 0000000.0.peg.2367 | -
isohexadecanoyl-Diacylglycerol kinase | 1,2-Diisohexadecanoyl-sn-glycerol + ATP → ADP + proton + 1,2-diisohexadecanoyl-sn-glycerol 3-phosphate (14-methyl-pentadecanoyl, iso-C16) | cytosol | 2.7.1.107 | 0000000.0.peg.2367 | -
isopentadecanoyl-Diacylglycerol kinase | 1,2-Diisopentadecanoyl-sn-glycerol + ATP → ADP + proton + 1,2-diisopentadecanoyl-sn-glycerol 3-phosphate (13-methyl-tetradecanoyl, iso-C15) | cytosol | 2.7.1.107 | 0000000.0.peg.2367 | -
isotetradecanoyl-Diacylglycerol kinase | 1,2-Diisotetradecanoyl-sn-glycerol + ATP → ADP + proton + 1,2-diisotetradecanoyl-sn-glycerol 3-phosphate (12-methyl-tridecanoyl, iso-C14) | cytosol | 2.7.1.107 | 0000000.0.peg.2367 | -

Genes: 0000000.0.peg.2455, 0000000.0.peg.1860, 0000000.0.peg.2871, 0000000.0.peg.3012, 0000000.0.peg.440, 0000000.0.peg.2367, 0000000.0.peg.2872, 0000000.0.peg.413, 0000000.0.peg.3094, 0000000.0.peg.3358, 0000000.0.peg.3971, 0000000.0.peg.2873, 0000000.0.peg.483, 0000000.0.peg.484

Subsystem: Glycerophospholipid metabolism